One subsystem of AGORA2 Escherichia coli H30, a genome-scale metabolic model of Escherichia coli H30, version 2.01: 132 reactions and 13 genes.

1. 10-methyl-trans-undec-2-enoyl-ACPNAD+ oxidoreductase (A-specific), EC 1.3.1.9
   10-methyl-trans-undec-2-enoyl-ACP + proton + Nicotinamide adenine dinucleotide - reduced -> 10-methyl-undecanoyl-ACP + Nicotinamide adenine dinucleotide  (cytosol)
   Genes: ECH30_RS0127180

2. 10-methyl-undecanoyl-ACPmalonyl-[acyl-carrier-protein] C-acyltransferase (decarboxylating), EC 2.3.1.41
   10-methyl-undecanoyl-ACP + proton + Malonyl-[acyl-carrier protein] -> 12-methyl-3-oxo-tridecanoyl-ACP + acyl carrier protein + Carbon dioxide  (cytosol)
   Genes: ECH30_RS0105340 and (ECH30_RS0105320 or ECH30_RS0106155)

3. 12-methyl-3-oxo-tridecanoyl-ACPNADP+ oxidoreductase, EC 1.1.1.100
   12-methyl-3-oxo-tridecanoyl-ACP + proton + Nicotinamide adenine dinucleotide phosphate - reduced <-> 12-methyl-3-hydroxy-tridecanoyl-ACP + Nicotinamide adenine dinucleotide phosphate  (cytosol)
   Genes: ECH30_RS0105330 or ECH30_RS0106175

4. Fatty-acyl-ACP synthase (n-C14:0ACP), reversed
   acyl carrier protein + Carbon dioxide + Water + Myristoyl-ACP (n-C14:0ACP) + 2 Nicotinamide adenine dinucleotide phosphate -> Dodecanoyl-ACP (n-C12:0ACP) + 3 proton + Malonyl-[acyl-carrier protein] + 2 Nicotinamide adenine dinucleotide phosphate - reduced  (cytosol)

5. 3-oxoacyl-[acyl-carrier-protein] synthase (n-C14:0), EC 2.3.1.41
   Dodecanoyl-ACP (n-C12:0ACP) + proton + Malonyl-[acyl-carrier protein] -> 3-Oxotetradecanoyl-[acyl-carrier protein] + acyl carrier protein + Carbon dioxide  (cytosol)
   Genes: ((ECH30_RS0105320 or ECH30_RS0106155) and ECH30_RS0105340) or ECH30_RS0123415

6. 3-oxoacyl-[acyl-carrier-protein] reductase (n-C14:0), EC 1.1.1.100
   3-Oxotetradecanoyl-[acyl-carrier protein] + proton + Nicotinamide adenine dinucleotide phosphate - reduced <-> (R)-3-Hydroxytetradecanoyl-[acyl-carrier protein] + Nicotinamide adenine dinucleotide phosphate  (cytosol)
   Genes: ECH30_RS0105330 or ECH30_RS0106175

7. 3-hydroxyacyl-[acyl-carrier-protein] dehydratase (n-C14:0), EC 4.2.1.59
   (R)-3-Hydroxytetradecanoyl-[acyl-carrier protein] -> Water + trans-Tetradec-2-enoyl-[acyl-carrier protein]  (cytosol)

8. enoyl-[acyl-carrier-protein] reductase (NADH) (n-C14:0), EC 1.3.1.9
   proton + Nicotinamide adenine dinucleotide - reduced + trans-Tetradec-2-enoyl-[acyl-carrier protein] -> Myristoyl-ACP (n-C14:0ACP) + Nicotinamide adenine dinucleotide  (cytosol)
   Genes: ECH30_RS0127180

9. 3-oxoacyl-[acyl-carrier-protein] synthase (n-C16:0), EC 2.3.1.41
   proton + Malonyl-[acyl-carrier protein] + Myristoyl-ACP (n-C14:0ACP) -> 3-Oxohexadecanoyl-[acyl-carrier protein] + acyl carrier protein + Carbon dioxide  (cytosol)
   Genes: ((ECH30_RS0106155 or ECH30_RS0105320) and ECH30_RS0105340) or ECH30_RS0123415

10. 3-oxoacyl-[acyl-carrier-protein] reductase (n-C16:0), EC 1.1.1.100
   3-Oxohexadecanoyl-[acyl-carrier protein] + proton + Nicotinamide adenine dinucleotide phosphate - reduced <-> R-3-hydroxypalmitoyl-[acyl-carrier protein] + Nicotinamide adenine dinucleotide phosphate  (cytosol)
   Genes: ECH30_RS0105330 or ECH30_RS0106175

11. 3-hydroxyacyl-[acyl-carrier-protein] dehydratase (n-C16:0), EC 4.2.1.59
   R-3-hydroxypalmitoyl-[acyl-carrier protein] -> Water + trans-Hexadec-2-enoyl-[acyl-carrier protein]  (cytosol)

12. enoyl-[acyl-carrier-protein] reductase (NADH) (n-C16:0), EC 1.3.1.9
   proton + Nicotinamide adenine dinucleotide - reduced + trans-Hexadec-2-enoyl-[acyl-carrier protein] -> Nicotinamide adenine dinucleotide + Palmitoyl-ACP (n-C16:0ACP)  (cytosol)
   Genes: ECH30_RS0127180

13. 3-oxoacyl-[acyl-carrier-protein] synthase (n-C18:0), EC 2.3.1.41
   proton + Malonyl-[acyl-carrier protein] + Palmitoyl-ACP (n-C16:0ACP) -> 3-Oxooctadecanoyl-[acyl-carrier protein] + acyl carrier protein + Carbon dioxide  (cytosol)
   Genes: (ECH30_RS0105320 or ECH30_RS0106155) and ECH30_RS0105340

14. 3-oxoacyl-[acyl-carrier-protein] reductase (n-C18:0), EC 1.1.1.100
   3-Oxooctadecanoyl-[acyl-carrier protein] + proton + Nicotinamide adenine dinucleotide phosphate - reduced <-> (R)-3-Hydroxyoctadecanoyl-[acyl-carrier protein] + Nicotinamide adenine dinucleotide phosphate  (cytosol)
   Genes: ECH30_RS0106175 or ECH30_RS0105330

15. 3-hydroxyacyl-[acyl-carrier-protein] dehydratase (n-C18:0), EC 4.2.1.59
   (R)-3-Hydroxyoctadecanoyl-[acyl-carrier protein] -> Water + trans-octadec-2-enoyl-[acyl-carrier protein]  (cytosol)

16. enoyl-[acyl-carrier-protein] reductase (NADH) (n-C18:0), EC 1.3.1.9
   proton + Nicotinamide adenine dinucleotide - reduced + trans-octadec-2-enoyl-[acyl-carrier protein] -> Nicotinamide adenine dinucleotide + Octadecanoyl-ACP (n-C18:0ACP)  (cytosol)
   Genes: ECH30_RS0127180

17. 3-oxoacyl-[acyl-carrier-protein] synthase (n-C10:0), EC 2.3.1.41
   proton + Malonyl-[acyl-carrier protein] + Octanoyl-ACP (n-C8:0ACP) -> 3-Oxodecanoyl-[acyl-carrier protein] + acyl carrier protein + Carbon dioxide  (cytosol)
   Genes: (ECH30_RS0105340 and (ECH30_RS0106155 or ECH30_RS0105320)) or ECH30_RS0123415

18. 3-oxoacyl-[acyl-carrier-protein] reductase (n-C10:0), EC 1.1.1.100
   3-Oxodecanoyl-[acyl-carrier protein] + proton + Nicotinamide adenine dinucleotide phosphate - reduced <-> (R)-3-Hydroxydecanoyl-[acyl-carrier protein] + Nicotinamide adenine dinucleotide phosphate  (cytosol)
   Genes: ECH30_RS0105330 or ECH30_RS0106175

19. 3-hydroxyacyl-[acyl-carrier-protein] dehydratase (n-C10:0), EC 4.2.1.59
   (R)-3-Hydroxydecanoyl-[acyl-carrier protein] -> Water + trans-Dec-2-enoyl-[acyl-carrier protein]  (cytosol)

20. enoyl-[acyl-carrier-protein] reductase (NADH) (n-C10:0), EC 1.3.1.9
   proton + Nicotinamide adenine dinucleotide - reduced + trans-Dec-2-enoyl-[acyl-carrier protein] -> Decanoyl-ACP (n-C10:0ACP) + Nicotinamide adenine dinucleotide  (cytosol)
   Genes: ECH30_RS0127180

21. 3-oxoacyl-[acyl-carrier-protein] synthase (n-C12:0), EC 2.3.1.41
   Decanoyl-ACP (n-C10:0ACP) + proton + Malonyl-[acyl-carrier protein] -> 3-Oxododecanoyl-[acyl-carrier protein] + acyl carrier protein + Carbon dioxide  (cytosol)
   Genes: (ECH30_RS0105340 and (ECH30_RS0105320 or ECH30_RS0106155)) or ECH30_RS0123415

22. 3-oxoacyl-[acyl-carrier-protein] reductase (n-C12:0), EC 1.1.1.100
   3-Oxododecanoyl-[acyl-carrier protein] + proton + Nicotinamide adenine dinucleotide phosphate - reduced <-> (R)-3-Hydroxydodecanoyl-[acyl-carrier protein] + Nicotinamide adenine dinucleotide phosphate  (cytosol)
   Genes: ECH30_RS0106175 or ECH30_RS0105330

23. 3-hydroxyacyl-[acyl-carrier-protein] dehydratase (n-C12:0), EC 4.2.1.59
   (R)-3-Hydroxydodecanoyl-[acyl-carrier protein] -> Water + trans-Dodec-2-enoyl-[acyl-carrier protein]  (cytosol)

24. enoyl-[acyl-carrier-protein] reductase (NADH) (n-C12:0), EC 1.3.1.9
   proton + Nicotinamide adenine dinucleotide - reduced + trans-Dodec-2-enoyl-[acyl-carrier protein] -> Dodecanoyl-ACP (n-C12:0ACP) + Nicotinamide adenine dinucleotide  (cytosol)
   Genes: ECH30_RS0127180

25. 10-methyl-dodecanoyl-ACPmalonyl-[acyl-carrier-protein] C-acyltransferase (decarboxylating), EC 2.3.1.41
   10-methyl-dodecanoyl-ACP + proton + Malonyl-[acyl-carrier protein] -> 12-methyl-3-oxo-tetra-decanoyl-ACP + acyl carrier protein + Carbon dioxide  (cytosol)
   Genes: (ECH30_RS0106155 or ECH30_RS0105320) and ECH30_RS0105340

26. 12-methyl-3-oxo-tetra-decanoyl-ACPNADP+ oxidoreductase, EC 1.1.1.100
   12-methyl-3-oxo-tetra-decanoyl-ACP + proton + Nicotinamide adenine dinucleotide phosphate - reduced <-> 12-methyl-3-hydroxy-tetra-decanoyl-ACP + Nicotinamide adenine dinucleotide phosphate  (cytosol)
   Genes: ECH30_RS0105330 or ECH30_RS0106175

27. 12-methyl-3-hydroxy-tetra-decanoyl-ACP hydro-lyase, EC 4.2.1.59
   12-methyl-3-hydroxy-tetra-decanoyl-ACP -> 12-methyl-trans-tetra-dec-2-enoyl-ACP + Water  (cytosol)

28. 12-methyl-trans-tetra-dec-2-enoyl-ACPNAD+ oxidoreductase (A-specific), EC 1.3.1.9
   12-methyl-trans-tetra-dec-2-enoyl-ACP + proton + Nicotinamide adenine dinucleotide - reduced -> 12-methyl-tetra-decanoyl-ACP + Nicotinamide adenine dinucleotide  (cytosol)
   Genes: ECH30_RS0127180

29. 12-methyl-tetra-decanoyl-ACPmalonyl-[acyl-carrier-protein] C-acyltransferase (decarboxylating), EC 2.3.1.41
   12-methyl-tetra-decanoyl-ACP + proton + Malonyl-[acyl-carrier protein] -> 14-methyl-3-oxo-hexa-decanoyl-ACP + acyl carrier protein + Carbon dioxide  (cytosol)
   Genes: ECH30_RS0105340 and (ECH30_RS0106155 or ECH30_RS0105320)

30. 14-methyl-3-oxo-hexa-decanoyl-ACPNADP+ oxidoreductase, EC 1.1.1.100
   14-methyl-3-oxo-hexa-decanoyl-ACP + proton + Nicotinamide adenine dinucleotide phosphate - reduced <-> 14-methyl-3-hydroxy-hexa-decanoyl-ACP + Nicotinamide adenine dinucleotide phosphate  (cytosol)
   Genes: ECH30_RS0106175 or ECH30_RS0105330

31. 14-methyl-3-hydroxy-hexa-decanoyl-ACP hydro-lyase, EC 4.2.1.59
   14-methyl-3-hydroxy-hexa-decanoyl-ACP -> 14-methyl-trans-hexa-dec-2-enoyl-ACP + Water  (cytosol)

32. 14-methyl-trans-hexa-dec-2-enoyl-ACPNAD+ oxidoreductase (A-specific), EC 1.3.1.9
   14-methyl-trans-hexa-dec-2-enoyl-ACP + proton + Nicotinamide adenine dinucleotide - reduced -> 14-methyl-hexa-decanoyl-ACP + Nicotinamide adenine dinucleotide  (cytosol)
   Genes: ECH30_RS0127180

33. 11-methyl-dodecanoyl-ACPmalonyl-[acyl-carrier-protein] C-acyltransferase (decarboxylating), EC 2.3.1.41
   11-methyl-dodecanoyl-ACP + proton + Malonyl-[acyl-carrier protein] -> 13-methyl-3-oxo-tetra-decanoyl-ACP + acyl carrier protein + Carbon dioxide  (cytosol)
   Genes: (ECH30_RS0105320 or ECH30_RS0106155) and ECH30_RS0105340

34. 13-methyl-3-oxo-tetra-decanoyl-ACPNADP+ oxidoreductase, EC 1.1.1.100
   13-methyl-3-oxo-tetra-decanoyl-ACP + proton + Nicotinamide adenine dinucleotide phosphate - reduced <-> 13-methyl-3-hydroxy-tetra-decanoyl-ACP + Nicotinamide adenine dinucleotide phosphate  (cytosol)
   Genes: ECH30_RS0106175 or ECH30_RS0105330

35. 13-methyl-3-hydroxy-tetra-decanoyl-ACP hydro-lyase, EC 4.2.1.59
   13-methyl-3-hydroxy-tetra-decanoyl-ACP -> 13-methyl-trans-tetra-dec-2-enoyl-ACP + Water  (cytosol)

36. 13-methyl-trans-tetra-dec-2-enoyl-ACPNAD+ oxidoreductase (A-specific), EC 1.3.1.9
   13-methyl-trans-tetra-dec-2-enoyl-ACP + proton + Nicotinamide adenine dinucleotide - reduced -> 13-methyl-tetra-decanoyl-ACP + Nicotinamide adenine dinucleotide  (cytosol)
   Genes: ECH30_RS0127180

37. 13-methyl-tetra-decanoyl-ACPmalonyl-[acyl-carrier-protein] C-acyltransferase (decarboxylating), EC 2.3.1.41
   13-methyl-tetra-decanoyl-ACP + proton + Malonyl-[acyl-carrier protein] -> 15-methyl-3-oxo-hexa-decanoyl-ACP + acyl carrier protein + Carbon dioxide  (cytosol)
   Genes: ECH30_RS0105340 and (ECH30_RS0105320 or ECH30_RS0106155)

38. 15-methyl-3-oxo-hexa-decanoyl-ACPNADP+ oxidoreductase, EC 1.1.1.100
   15-methyl-3-oxo-hexa-decanoyl-ACP + proton + Nicotinamide adenine dinucleotide phosphate - reduced <-> 15-methyl-3-hydroxy-hexa-decanoyl-ACP + Nicotinamide adenine dinucleotide phosphate  (cytosol)
   Genes: ECH30_RS0105330 or ECH30_RS0106175

39. 15-methyl-3-hydroxy-hexa-decanoyl-ACP hydro-lyase, EC 4.2.1.59
   15-methyl-3-hydroxy-hexa-decanoyl-ACP -> 15-methyl-trans-hexa-dec-2-enoyl-ACP + Water  (cytosol)

40. 15-methyl-trans-hexa-dec-2-enoyl-ACPNAD+ oxidoreductase (A-specific), EC 1.3.1.9
   15-methyl-trans-hexa-dec-2-enoyl-ACP + proton + Nicotinamide adenine dinucleotide - reduced -> 15-methyl-hexa-decanoyl-ACP + Nicotinamide adenine dinucleotide  (cytosol)
   Genes: ECH30_RS0127180

41. 12-methyl-tridecanoyl-ACPmalonyl-[acyl-carrier-protein] C-acyltransferase (decarboxylating), EC 2.3.1.41
   12-methyl-tridecanoyl-ACP + proton + Malonyl-[acyl-carrier protein] -> 14-methyl-3-oxo-pentadecanoyl-ACP + acyl carrier protein + Carbon dioxide  (cytosol)
   Genes: ECH30_RS0105340 and (ECH30_RS0105320 or ECH30_RS0106155)

42. 14-methyl-3-oxo-pentadecanoyl-ACPNADP+ oxidoreductase, EC 1.1.1.100
   14-methyl-3-oxo-pentadecanoyl-ACP + proton + Nicotinamide adenine dinucleotide phosphate - reduced <-> 14-methyl-3-hydroxy-pentadecanoyl-ACP + Nicotinamide adenine dinucleotide phosphate  (cytosol)
   Genes: ECH30_RS0106175 or ECH30_RS0105330

43. 2-methylpropionyl-ACPmalonyl-[acyl-carrier-protein] C-acyltransferase (decarboxylating), EC 2.3.1.41
   2-methylpropionyl-ACP,isobutyryl-ACP + proton + Malonyl-[acyl-carrier protein] -> 4-methyl-3-oxo-pentanoyl-ACP + acyl carrier protein + Carbon dioxide  (cytosol)
   Genes: (ECH30_RS0105320 or ECH30_RS0106155) and ECH30_RS0105340

44. 4-methyl-3-oxo-pentanoyl-ACPNADP+ oxidoreductase, EC 1.1.1.100
   4-methyl-3-oxo-pentanoyl-ACP + proton + Nicotinamide adenine dinucleotide phosphate - reduced <-> 4-methyl-3-hydroxy-pentanoyl-ACP + Nicotinamide adenine dinucleotide phosphate  (cytosol)
   Genes: ECH30_RS0106175 or ECH30_RS0105330

45. 3-methylbutanoyl-ACPmalonyl-[acyl-carrier-protein] C-acyltransferase (decarboxylating), EC 2.3.1.41
   3-methylbutanoyl-ACP,isovaleryl-ACP + proton + Malonyl-[acyl-carrier protein] -> 5-methyl-3-oxo-hexanoyl-ACP + acyl carrier protein + Carbon dioxide  (cytosol)
   Genes: (ECH30_RS0106155 or ECH30_RS0105320) and ECH30_RS0105340

46. 5-methyl-3-oxo-hexanoyl-ACPNADP+ oxidoreductase, EC 1.1.1.100
   5-methyl-3-oxo-hexanoyl-ACP + proton + Nicotinamide adenine dinucleotide phosphate - reduced <-> 5-methyl-3-hydroxy-hexanoyl-ACP + Nicotinamide adenine dinucleotide phosphate  (cytosol)
   Genes: ECH30_RS0106175 or ECH30_RS0105330

47. 5-methyl-3-hydroxy-hexanoyl-ACP hydro-lyase, EC 4.2.1.59
   5-methyl-3-hydroxy-hexanoyl-ACP -> 5-methyl-trans-hex-2-enoyl-ACP + Water  (cytosol)

48. 5-methyl-trans-hex-2-enoyl-ACPNAD+ oxidoreductase (A-specific), EC 1.3.1.9
   5-methyl-trans-hex-2-enoyl-ACP + proton + Nicotinamide adenine dinucleotide - reduced -> 5-methyl-hexanoyl-ACP + Nicotinamide adenine dinucleotide  (cytosol)
   Genes: ECH30_RS0127180

49. 5-methyl-hexanoyl-ACPmalonyl-[acyl-carrier-protein] C-acyltransferase (decarboxylating), EC 2.3.1.41
   5-methyl-hexanoyl-ACP + proton + Malonyl-[acyl-carrier protein] -> 7-methyl-3-oxo-octanoyl-ACP + acyl carrier protein + Carbon dioxide  (cytosol)
   Genes: (ECH30_RS0105320 or ECH30_RS0106155) and ECH30_RS0105340

50. 7-methyl-3-oxo-octanoyl-ACPNADP+ oxidoreductase, EC 1.1.1.100
   7-methyl-3-oxo-octanoyl-ACP + proton + Nicotinamide adenine dinucleotide phosphate - reduced <-> 7-methyl-3-hydroxy-octanoyl-ACP + Nicotinamide adenine dinucleotide phosphate  (cytosol)
   Genes: ECH30_RS0105330 or ECH30_RS0106175

51. 7-methyl-3-hydroxy-octanoyl-ACP hydro-lyase, EC 4.2.1.59
   7-methyl-3-hydroxy-octanoyl-ACP -> 7-methyl-trans-oct-2-enoyl-ACP + Water  (cytosol)

52. 7-methyl-trans-oct-2-enoyl-ACPNAD+ oxidoreductase (A-specific), EC 1.3.1.9
   7-methyl-trans-oct-2-enoyl-ACP + proton + Nicotinamide adenine dinucleotide - reduced -> 7-methyl-octanoyl-ACP + Nicotinamide adenine dinucleotide  (cytosol)
   Genes: ECH30_RS0127180

53. 7-methyl-octanoyl-ACPmalonyl-[acyl-carrier-protein] C-acyltransferase (decarboxylating), EC 2.3.1.41
   7-methyl-octanoyl-ACP + proton + Malonyl-[acyl-carrier protein] -> 9-methyl-3-oxo-decanoyl-ACP + acyl carrier protein + Carbon dioxide  (cytosol)
   Genes: ECH30_RS0105340 and (ECH30_RS0106155 or ECH30_RS0105320)

54. 9-methyl-3-oxo-decanoyl-ACPNADP+ oxidoreductase, EC 1.1.1.100
   9-methyl-3-oxo-decanoyl-ACP + proton + Nicotinamide adenine dinucleotide phosphate - reduced <-> 9-methyl-3-hydroxy-decanoyl-ACP + Nicotinamide adenine dinucleotide phosphate  (cytosol)
   Genes: ECH30_RS0105330 or ECH30_RS0106175

55. 9-methyl-3-hydroxy-decanoyl-ACP hydro-lyase, EC 4.2.1.59
   9-methyl-3-hydroxy-decanoyl-ACP -> 9-methyl-trans-dec-2-enoyl-ACP + Water  (cytosol)

56. 9-methyl-trans-dec-2-enoyl-ACPNAD+ oxidoreductase (A-specific), EC 1.3.1.9
   9-methyl-trans-dec-2-enoyl-ACP + proton + Nicotinamide adenine dinucleotide - reduced -> 9-methyl-decanoyl-ACP + Nicotinamide adenine dinucleotide  (cytosol)
   Genes: ECH30_RS0127180

57. 9-methyl-decanoyl-ACPmalonyl-[acyl-carrier-protein] C-acyltransferase (decarboxylating), EC 2.3.1.41
   9-methyl-decanoyl-ACP + proton + Malonyl-[acyl-carrier protein] -> 11-methyl-3-oxo-dodecanoyl-ACP + acyl carrier protein + Carbon dioxide  (cytosol)
   Genes: (ECH30_RS0105320 or ECH30_RS0106155) and ECH30_RS0105340

58. 11-methyl-3-oxo-dodecanoyl-ACPNADP+ oxidoreductase, EC 1.1.1.100
   11-methyl-3-oxo-dodecanoyl-ACP + proton + Nicotinamide adenine dinucleotide phosphate - reduced <-> 11-methyl-3-hydroxy-dodecanoyl-ACP + Nicotinamide adenine dinucleotide phosphate  (cytosol)
   Genes: ECH30_RS0106175 or ECH30_RS0105330

59. 11-methyl-3-hydroxy-dodecanoyl-ACP hydro-lyase, EC 4.2.1.59
   11-methyl-3-hydroxy-dodecanoyl-ACP -> 11-methyl-trans-dodec-2-enoyl-ACP + Water  (cytosol)

60. 11-methyl-trans-dodec-2-enoyl-ACPNAD+ oxidoreductase (A-specific), EC 1.3.1.9
   11-methyl-trans-dodec-2-enoyl-ACP + proton + Nicotinamide adenine dinucleotide - reduced -> 11-methyl-dodecanoyl-ACP + Nicotinamide adenine dinucleotide  (cytosol)
   Genes: ECH30_RS0127180

61. 4-methyl-3-oxo-hexanoyl-ACPmalonyl-[acyl-carrier-protein] C-acyltransferase (decarboxylating), EC 2.3.1.41
   2-methylbutanoyl-ACP,2-methylbutyryl-ACP + proton + Malonyl-[acyl-carrier protein] -> 4-methyl-3-oxo-hexanoyl-ACP + acyl carrier protein + Carbon dioxide  (cytosol)
   Genes: (ECH30_RS0106155 or ECH30_RS0105320) and ECH30_RS0105340

62. 4-methyl-3-oxo-hexanoyl-ACPNADP+ oxidoreductase, EC 1.1.1.100
   4-methyl-3-oxo-hexanoyl-ACP + proton + Nicotinamide adenine dinucleotide phosphate - reduced <-> 4-methyl-3-hydroxy-hexanoyl-ACP + Nicotinamide adenine dinucleotide phosphate  (cytosol)
   Genes: ECH30_RS0105330 or ECH30_RS0106175

63. 4-methyl-3-hydroxy-hexanoyl-ACP hydro-lyase, EC 4.2.1.59
   4-methyl-3-hydroxy-hexanoyl-ACP -> 4-methyl-trans-hex-2-enoyl-ACP + Water  (cytosol)

64. 4-methyl-trans-hex-2-enoyl-ACPNAD+ oxidoreductase (A-specific), EC 1.3.1.9
   4-methyl-trans-hex-2-enoyl-ACP + proton + Nicotinamide adenine dinucleotide - reduced -> 4-methyl-hexanoyl-ACP + Nicotinamide adenine dinucleotide  (cytosol)
   Genes: ECH30_RS0127180

65. 4-methyl-hexanoyl-ACPmalonyl-[acyl-carrier-protein] C-acyltransferase (decarboxylating), EC 2.3.1.41
   4-methyl-hexanoyl-ACP + proton + Malonyl-[acyl-carrier protein] -> 6-methyl-3-oxo-octanoyl-ACP + acyl carrier protein + Carbon dioxide  (cytosol)
   Genes: ECH30_RS0105340 and (ECH30_RS0106155 or ECH30_RS0105320)

66. 6-methyl-3-oxo-octanoyl-ACPNADP+ oxidoreductase, EC 1.1.1.100
   6-methyl-3-oxo-octanoyl-ACP + proton + Nicotinamide adenine dinucleotide phosphate - reduced <-> 6-methyl-3-hydroxy-octanoyl-ACP + Nicotinamide adenine dinucleotide phosphate  (cytosol)
   Genes: ECH30_RS0105330 or ECH30_RS0106175

67. 6-methyl-3-hydroxy-octanoyl-ACP hydro-lyase, EC 4.2.1.59
   6-methyl-3-hydroxy-octanoyl-ACP -> 6-methyl-trans-oct-2-enoyl-ACP + Water  (cytosol)

68. 6-methyl-trans-oct-2-enoyl-ACPNAD+ oxidoreductase (A-specific), EC 1.3.1.9
   6-methyl-trans-oct-2-enoyl-ACP + proton + Nicotinamide adenine dinucleotide - reduced -> 6-methyl-octanoyl-ACP + Nicotinamide adenine dinucleotide  (cytosol)
   Genes: ECH30_RS0127180

69. 6-methyl-octanoyl-ACPmalonyl-[acyl-carrier-protein] C-acyltransferase (decarboxylating), EC 2.3.1.41
   6-methyl-octanoyl-ACP + proton + Malonyl-[acyl-carrier protein] -> 8-methyl-3-oxo-decanoyl-ACP + acyl carrier protein + Carbon dioxide  (cytosol)
   Genes: ECH30_RS0105340 and (ECH30_RS0105320 or ECH30_RS0106155)

70. 8-methyl-3-oxo-decanoyl-ACPNADP+ oxidoreductase, EC 1.1.1.100
   8-methyl-3-oxo-decanoyl-ACP + proton + Nicotinamide adenine dinucleotide phosphate - reduced <-> 8-methyl-3-hydroxy-decanoyl-ACP + Nicotinamide adenine dinucleotide phosphate  (cytosol)
   Genes: ECH30_RS0105330 or ECH30_RS0106175

71. 8-methyl-3-hydroxy-decanoyl-ACP hydro-lyase, EC 4.2.1.59
   8-methyl-3-hydroxy-decanoyl-ACP -> 8-methyl-trans-dec-2-enoyl-ACP + Water  (cytosol)

72. 8-methyl-trans-dec-2-enoyl-ACPNAD+ oxidoreductase (A-specific), EC 1.3.1.9
   8-methyl-trans-dec-2-enoyl-ACP + proton + Nicotinamide adenine dinucleotide - reduced -> 8-methyl-decanoyl-ACP + Nicotinamide adenine dinucleotide  (cytosol)
   Genes: ECH30_RS0127180

73. 8-methyl-decanoyl-ACPmalonyl-[acyl-carrier-protein] C-acyltransferase (decarboxylating), EC 2.3.1.41
   8-methyl-decanoyl-ACP + proton + Malonyl-[acyl-carrier protein] -> 10-methyl-3-oxo-dodecanoyl-ACP + acyl carrier protein + Carbon dioxide  (cytosol)
   Genes: ECH30_RS0105340 and (ECH30_RS0106155 or ECH30_RS0105320)

74. 10-methyl-3-oxo-dodecanoyl-ACPNADP+ oxidoreductase, EC 1.1.1.100
   10-methyl-3-oxo-dodecanoyl-ACP + proton + Nicotinamide adenine dinucleotide phosphate - reduced <-> 10-methyl-3-hydroxy-dodecanoyl-ACP + Nicotinamide adenine dinucleotide phosphate  (cytosol)
   Genes: ECH30_RS0105330 or ECH30_RS0106175

75. 10-methyl-3-hydroxy-dodecanoyl-ACP hydro-lyase, EC 4.2.1.59
   10-methyl-3-hydroxy-dodecanoyl-ACP -> 10-methyl-trans-dodec-2-enoyl-ACP + Water  (cytosol)

76. 10-methyl-trans-dodec-2-enoyl-ACPNAD+ oxidoreductase (A-specific), EC 1.3.1.9
   10-methyl-trans-dodec-2-enoyl-ACP + proton + Nicotinamide adenine dinucleotide - reduced -> 10-methyl-dodecanoyl-ACP + Nicotinamide adenine dinucleotide  (cytosol)
   Genes: ECH30_RS0127180

77. 4-methyl-pentanoyl-ACPmalonyl-[acyl-carrier-protein] C-acyltransferase (decarboxylating), EC 2.3.1.41
   4-methyl-pentanoyl-ACP + proton + Malonyl-[acyl-carrier protein] -> 6-methyl-3-oxo-heptanoyl-ACP + acyl carrier protein + Carbon dioxide  (cytosol)
   Genes: ECH30_RS0105340 and (ECH30_RS0106155 or ECH30_RS0105320)

78. 6-methyl-3-oxo-heptanoyl-ACPNADP+ oxidoreductase, EC 1.1.1.100
   6-methyl-3-oxo-heptanoyl-ACP + proton + Nicotinamide adenine dinucleotide phosphate - reduced <-> 6-methyl-3-hydroxy-heptanoyl-ACP + Nicotinamide adenine dinucleotide phosphate  (cytosol)
   Genes: ECH30_RS0106175 or ECH30_RS0105330

79. 3-oxoacyl-[acyl-carrier-protein] synthase (n-C6:0), EC 2.3.1.41
   Butyryl-ACP (n-C4:0ACP) + proton + Malonyl-[acyl-carrier protein] -> 3-Oxohexanoyl-[acyl-carrier protein] + acyl carrier protein + Carbon dioxide  (cytosol)
   Genes: (ECH30_RS0105340 and (ECH30_RS0105320 or ECH30_RS0106155)) or ECH30_RS0123415

80. 3-oxoacyl-[acyl-carrier-protein] reductase (n-C6:0), EC 1.1.1.100
   3-Oxohexanoyl-[acyl-carrier protein] + proton + Nicotinamide adenine dinucleotide phosphate - reduced <-> (R)-3-Hydroxyhexanoyl-[acyl-carrier protein] + Nicotinamide adenine dinucleotide phosphate  (cytosol)
   Genes: ECH30_RS0105330 or ECH30_RS0106175

81. 3-hydroxyacyl-[acyl-carrier-protein] dehydratase (n-C6:0), EC 4.2.1.59
   (R)-3-Hydroxyhexanoyl-[acyl-carrier protein] -> Water + trans-Hex-2-enoyl-[acyl-carrier protein]  (cytosol)

82. enoyl-[acyl-carrier-protein] reductase (NADH) (n-C6:0), EC 1.3.1.9
   proton + Nicotinamide adenine dinucleotide - reduced + trans-Hex-2-enoyl-[acyl-carrier protein] -> Hexanoyl-ACP (n-C6:0ACP) + Nicotinamide adenine dinucleotide  (cytosol)
   Genes: ECH30_RS0127180

83. 3-oxoacyl-[acyl-carrier-protein] synthase (n-C8:0), EC 2.3.1.41
   proton + Hexanoyl-ACP (n-C6:0ACP) + Malonyl-[acyl-carrier protein] -> 3-Oxooctanoyl-[acyl-carrier protein] + acyl carrier protein + Carbon dioxide  (cytosol)
   Genes: ((ECH30_RS0106155 or ECH30_RS0105320) and ECH30_RS0105340) or ECH30_RS0123415

84. 3-oxoacyl-[acyl-carrier-protein] reductase (n-C8:0), EC 1.1.1.100
   3-Oxooctanoyl-[acyl-carrier protein] + proton + Nicotinamide adenine dinucleotide phosphate - reduced <-> (R)-3-Hydroxyoctanoyl-[acyl-carrier protein] + Nicotinamide adenine dinucleotide phosphate  (cytosol)
   Genes: ECH30_RS0106175 or ECH30_RS0105330

85. 3-hydroxyacyl-[acyl-carrier-protein] dehydratase (n-C8:0), EC 4.2.1.59
   (R)-3-Hydroxyoctanoyl-[acyl-carrier protein] -> Water + trans-Oct-2-enoyl-[acyl-carrier protein]  (cytosol)

86. enoyl-[acyl-carrier-protein] reductase (NADH) (n-C8:0), EC 1.3.1.9
   proton + Nicotinamide adenine dinucleotide - reduced + trans-Oct-2-enoyl-[acyl-carrier protein] -> Nicotinamide adenine dinucleotide + Octanoyl-ACP (n-C8:0ACP)  (cytosol)
   Genes: ECH30_RS0127180

87. 6-methyl-heptanoyl-ACPmalonyl-[acyl-carrier-protein] C-acyltransferase (decarboxylating), EC 2.3.1.41
   6-methyl-heptanoyl-ACP + proton + Malonyl-[acyl-carrier protein] -> 8-methyl-3-oxo-nonanoyl-ACP + acyl carrier protein + Carbon dioxide  (cytosol)
   Genes: (ECH30_RS0105320 or ECH30_RS0106155) and ECH30_RS0105340

88. 8-methyl-3-oxo-nonanoyl-ACPNADP+ oxidoreductase, EC 1.1.1.100
   8-methyl-3-oxo-nonanoyl-ACP + proton + Nicotinamide adenine dinucleotide phosphate - reduced <-> 8-methyl-3-hydroxy-nonanoyl-ACP + Nicotinamide adenine dinucleotide phosphate  (cytosol)
   Genes: ECH30_RS0106175 or ECH30_RS0105330

89. 8-methyl-nonanoyl-ACPmalonyl-[acyl-carrier-protein] C-acyltransferase (decarboxylating), EC 2.3.1.41
   8-methyl-nonanoyl-ACP + proton + Malonyl-[acyl-carrier protein] -> 10-methyl-3-oxo-undecanoyl-ACP + acyl carrier protein + Carbon dioxide  (cytosol)
   Genes: (ECH30_RS0106155 or ECH30_RS0105320) and ECH30_RS0105340

90. 10-methyl-3-oxo-undecanoyl-ACPNADP+ oxidoreductase, EC 1.1.1.100
   10-methyl-3-oxo-undecanoyl-ACP + proton + Nicotinamide adenine dinucleotide phosphate - reduced <-> 10-methyl-3-hydroxy-undecanoyl-ACP + Nicotinamide adenine dinucleotide phosphate  (cytosol)
   Genes: ECH30_RS0106175 or ECH30_RS0105330

91. beta-ketoacyl-ACP synthase, EC 2.3.1.41
   Acetyl-ACP + proton + Malonyl-[acyl-carrier protein] -> acyl carrier protein + Acetoacetyl-ACP + Carbon dioxide  (cytosol)
   Genes: (ECH30_RS0105340 and (ECH30_RS0105320 or ECH30_RS0106155)) or ECH30_RS0123415

92. 3-oxoacyl-[acyl-carrier-protein] reductase (n-C4:0), EC 1.1.1.100
   Acetoacetyl-ACP + proton + Nicotinamide adenine dinucleotide phosphate - reduced <-> (3R)-3-Hydroxyacyl-[acyl-carrier protein] + Nicotinamide adenine dinucleotide phosphate  (cytosol)
   Genes: ECH30_RS0105330 or ECH30_RS0106175

93. 3-hydroxyacyl-[acyl-carrier-protein] dehydratase (n-C4:0), EC 4.2.1.59
   (3R)-3-Hydroxyacyl-[acyl-carrier protein] -> But-2-enoyl-[acyl-carrier protein] + Water  (cytosol)

94. enoyl-[acyl-carrier-protein] reductase (NADH) (n-C4:0), EC 1.3.1.9
   But-2-enoyl-[acyl-carrier protein] + proton + Nicotinamide adenine dinucleotide - reduced -> Butyryl-ACP (n-C4:0ACP) + Nicotinamide adenine dinucleotide  (cytosol)
   Genes: ECH30_RS0127180

95. 12-methyl-trans-tridec-2-enoyl-ACPNAD+ oxidoreductase (A-specific), EC 1.3.1.9
   12-methyl-trans-tridec-2-enoyl-ACP + proton + Nicotinamide adenine dinucleotide - reduced -> 12-methyl-tridecanoyl-ACP + Nicotinamide adenine dinucleotide  (cytosol)
   Genes: ECH30_RS0127180

96. 14-methyl-trans-pentadec-2-enoyl-ACPNAD+ oxidoreductase (A-specific), EC 1.3.1.9
   14-methyl-trans-pentadec-2-enoyl-ACP + proton + Nicotinamide adenine dinucleotide - reduced -> 14-methyl-pentadecanoyl-ACP + Nicotinamide adenine dinucleotide  (cytosol)
   Genes: ECH30_RS0127180

97. 4-methyl-trans-pent-2-enoyl-ACPNAD+ oxidoreductase (A-specific), EC 1.3.1.9
   4-methyl-trans-pent-2-enoyl-ACP + proton + Nicotinamide adenine dinucleotide - reduced -> 4-methyl-pentanoyl-ACP + Nicotinamide adenine dinucleotide  (cytosol)
   Genes: ECH30_RS0127180

98. 6-methyl-trans-hept-2-enoyl-ACPNAD+ oxidoreductase (A-specific), EC 1.3.1.9
   6-methyl-trans-hept-2-enoyl-ACP + proton + Nicotinamide adenine dinucleotide - reduced -> 6-methyl-heptanoyl-ACP + Nicotinamide adenine dinucleotide  (cytosol)
   Genes: ECH30_RS0127180

99. 8-methyl-trans-non-2-enoyl-ACPNAD+ oxidoreductase (A-specific), EC 1.3.1.9
   8-methyl-trans-non-2-enoyl-ACP + proton + Nicotinamide adenine dinucleotide - reduced -> 8-methyl-nonanoyl-ACP + Nicotinamide adenine dinucleotide  (cytosol)
   Genes: ECH30_RS0127180

100. 3-hydroxyacyl-CoA dehydratase (3-hydroxyisobutyryl-CoA), EC 4.2.1.17
   2-Methylprop-2-enoyl-CoA + Water -> (S)-3-Hydroxyisobutyryl-CoA  (cytosol)
   Genes: ECH30_RS0123335 or ECH30_RS0115245

101. 2-Methylprop-2-enoyl-CoA (2-Methylbut-2-enoyl-CoA), EC 4.2.1.17
   2-methylcrotonoyl-CoA(4-) + Water <-> (2S,3S)-3-hydroxy-2-methylbutanoyl-CoA(4-)  (cytosol)
   Genes: ECH30_RS0123335 or ECH30_RS0115245

102. 3-hydroxyacyl-CoA dehydrogenase (2-Methylacetoacetyl-CoA), EC 1.1.1.35
   (2S,3S)-3-hydroxy-2-methylbutanoyl-CoA(4-) + Nicotinamide adenine dinucleotide <-> 2-methylacetoacetyl-CoA(4-) + proton + Nicotinamide adenine dinucleotide - reduced  (cytosol)
   Genes: (unknown gene and (ECH30_RS0115245 or ECH30_RS0123335)) or (ECH30_RS0115245 or ECH30_RS0123335)

103. Fatty-Acid- Coenzyme A Ligase (Tetradecanoate), EC 6.2.1.3
   ATP + Coenzyme A + tetradecanoate (n-C14:0) -> AMP + Diphosphate + Tetradecanoyl-CoA (n-C14:0CoA)  (cytosol)
   Genes: WP_032102015.1 or ECH30_RS0102620

104. C160 Fatty Acid Activation, EC 6.2.1.3
   ATP + Coenzyme A + Hexadecanoate (n-C16:0) -> AMP + Palmitoyl-CoA (n-C16:0CoA) + Diphosphate  (cytosol)
   Genes: ECH30_RS0102620 or WP_032102015.1

105. Fatty-Acid- Coenzyme A Ligase (Hexadecenoate)
   ATP + Coenzyme A + Hexadecenoate (n-C16:1) <-> AMP + Hexadecenoyl-CoA (n-C16:1CoA) + Diphosphate  (cytosol)
   Genes: ECH30_RS0102620 or WP_032102015.1

106. C180 Fatty Acid Activation, EC 6.2.1.3
   ATP + Coenzyme A + octadecanoate (n-C18:0) -> AMP + Diphosphate + Stearoyl-CoA (n-C18:0CoA)  (cytosol)
   Genes: ECH30_RS0102620 or WP_032102015.1

107. C181 Fatty Acid Activation, EC 6.2.1.3
   ATP + Coenzyme A + octadecenoate (n-C18:1) -> AMP + Octadecenoyl-CoA (n-C18:1CoA) + Diphosphate  (cytosol)
   Genes: WP_032102015.1 or ECH30_RS0102620

108. fatty-acid--CoA ligase (ANTEISO15), EC 6.2.1.3
   ATP + Coenzyme A + Fatty acid (Anteiso-C15:0) <-> fa4coa,Anteiso-C15:0 CoA Anteisopentadecanoyl-CoA + AMP + Diphosphate  (cytosol)
   Genes: WP_032102015.1 or ECH30_RS0102620

109. fatty-acid--CoA ligase (ANTEISO17), EC 6.2.1.3
   ATP + Coenzyme A + Fatty acid (Anteiso-C17:0) <-> fa12coa,Anteiso-C17:0 CoA Anteisoheptadecanoyl-CoA + AMP + Diphosphate  (cytosol)
   Genes: ECH30_RS0102620 or WP_032102015.1

110. fatty-acid--CoA ligase (ISO14), EC 6.2.1.3
   ATP + Coenzyme A + Fatty acid (Iso-C14:0) <-> AMP + fa1coa,Iso-C14:0 CoA Isotetradecanoyl-CoA + Diphosphate  (cytosol)
   Genes: ECH30_RS0102620 or WP_032102015.1

111. fatty-acid--CoA ligase (ISO15), EC 6.2.1.3
   ATP + Coenzyme A + Fatty acid (Iso-C15:0) <-> AMP + fa3coa,Iso-C15:0 CoA Isopentadecanoyl-CoA + Diphosphate  (cytosol)
   Genes: ECH30_RS0102620 or WP_032102015.1

112. fatty-acid--CoA ligase (ISO16), EC 6.2.1.3
   ATP + Coenzyme A + Fatty acid (iso-C16:0) <-> AMP + fa6coa,Iso-C16:0 CoA Isohexadecanoyl-CoA + Diphosphate  (cytosol)
   Genes: WP_032102015.1 or ECH30_RS0102620

113. fatty-acid--CoA ligase (ISO17), EC 6.2.1.3
   ATP + Coenzyme A + Fatty acid (Iso-C17:0) <-> AMP + fa11coa, Iso-C17:0 CoA Isoheptadecanoyl-CoA + Diphosphate  (cytosol)
   Genes: ECH30_RS0102620 or WP_032102015.1

114. 3-hydroxyacyl-CoA dehydrogenase (acetoacetyl-CoA), EC 1.1.1.35
   Acetoacetyl-CoA + proton + Nicotinamide adenine dinucleotide - reduced <-> (S)-3-hydroxybutanoyl-CoA(4-) + Nicotinamide adenine dinucleotide  (cytosol)
   Genes: (unknown gene and (ECH30_RS0115245 or ECH30_RS0123335)) or (ECH30_RS0123335 or ECH30_RS0115245)

115. 3-hydroxyacyl-CoA dehydratase (3-hydroxybutanoyl-CoA), EC 4.2.1.17
   (S)-3-hydroxybutanoyl-CoA(4-) <-> crotonoyl-CoA(4-) + Water  (cytosol)
   Genes: ECH30_RS0123335 or ECH30_RS0115245

116. 3-hydroxyacyl-CoA dehydrogenase (3-oxohexanoyl-CoA), EC 1.1.1.35
   3-Oxohexanoyl-CoA + proton + Nicotinamide adenine dinucleotide - reduced <-> (S)-3-Hydroxyhexanoyl-CoA + Nicotinamide adenine dinucleotide  (cytosol)
   Genes: (unknown gene and (ECH30_RS0115245 or ECH30_RS0123335)) or (ECH30_RS0123335 or ECH30_RS0115245)

117. 3-hydroxyacyl-CoA dehydrogenase (3-oxooctanoyl-CoA), EC 1.1.1.35
   3-Oxooctanoyl-CoA + proton + Nicotinamide adenine dinucleotide - reduced <-> (S)-3-Hydroxyoctanoyl-CoA + Nicotinamide adenine dinucleotide  (cytosol)
   Genes: (unknown gene and (ECH30_RS0123335 or ECH30_RS0115245)) or (ECH30_RS0115245 or ECH30_RS0123335)

118. 3-hydroxyacyl-CoA dehydratase (3-hydroxyoctanoyl-CoA), EC 4.2.1.17
   (S)-3-Hydroxyoctanoyl-CoA <-> Water + trans-Oct-2-enoyl-CoA  (cytosol)
   Genes: ECH30_RS0123335 or ECH30_RS0115245

119. 3-hydroxyacyl-CoA dehydrogenase (3-oxodecanoyl-CoA), EC 1.1.1.35
   3-Oxodecanoyl-CoA + proton + Nicotinamide adenine dinucleotide - reduced <-> (S)-3-Hydroxydecanoyl-CoA + Nicotinamide adenine dinucleotide  (cytosol)
   Genes: (unknown gene and (ECH30_RS0123335 or ECH30_RS0115245)) or (ECH30_RS0123335 or ECH30_RS0115245)

120. 3-hydroxyacyl-CoA dehydratase (3-hydroxydecanoyl-CoA), EC 4.2.1.17
   (S)-3-Hydroxydecanoyl-CoA <-> trans-Dec-2-enoyl-CoA + Water  (cytosol)
   Genes: ECH30_RS0123335 or ECH30_RS0115245

121. 3-hydroxyacyl-CoA dehydrogenase (3-oxododecanoyl-CoA), EC 1.1.1.35
   3-Oxododecanoyl-CoA + proton + Nicotinamide adenine dinucleotide - reduced <-> (S)-3-Hydroxydodecanoyl-CoA + Nicotinamide adenine dinucleotide  (cytosol)
   Genes: (unknown gene and (ECH30_RS0115245 or ECH30_RS0123335)) or (ECH30_RS0115245 or ECH30_RS0123335)

122. 3-hydroxyacyl-CoA dehydratase (3-hydroxydodecanoyl-CoA), EC 4.2.1.17
   (S)-3-Hydroxydodecanoyl-CoA <-> trans-Dodec-2-enoyl-CoA + Water  (cytosol)
   Genes: ECH30_RS0123335 or ECH30_RS0115245

123. 3-hydroxyacyl-CoA dehydrogenase (3-oxotetradecanoyl-CoA), EC 1.1.1.35
   3-Oxotetradecanoyl-CoA + proton + Nicotinamide adenine dinucleotide - reduced <-> (S)-3-Hydroxytetradecanoyl-CoA + Nicotinamide adenine dinucleotide  (cytosol)
   Genes: (unknown gene and (ECH30_RS0123335 or ECH30_RS0115245)) or (ECH30_RS0123335 or ECH30_RS0115245)

124. 3-hydroxyacyl-CoA dehydratase (3-hydroxytetradecanoyl-CoA), EC 4.2.1.17
   (S)-3-Hydroxytetradecanoyl-CoA <-> Water + trans-Tetradec-2-enoyl-CoA  (cytosol)
   Genes: ECH30_RS0115245 or ECH30_RS0123335

125. 3-hydroxyacyl-CoA dehydrogenase (3-oxohexadecanoyl-CoA), EC 1.1.1.35
   3-oxopalmitoyl-CoA(4-) + proton + Nicotinamide adenine dinucleotide - reduced <-> (S)-3-Hydroxyhexadecanoyl-CoA + Nicotinamide adenine dinucleotide  (cytosol)
   Genes: ((ECH30_RS0123335 or ECH30_RS0115245) and unknown gene) or (ECH30_RS0115245 or ECH30_RS0123335)

126. 3-hydroxyacyl-CoA dehydratase (3-hydroxyhexadecanoyl-CoA), EC 4.2.1.17
   (S)-3-Hydroxyhexadecanoyl-CoA <-> Water + trans-Hexadec-2-enoyl-CoA  (cytosol)
   Genes: ECH30_RS0115245 or ECH30_RS0123335

127. 3-hydroxyadipyl-CoA dehydrogenase (NADH), EC 1.1.1.35
   (3S)-3-Hydroxyadipyl-CoA + Nicotinamide adenine dinucleotide -> proton + Nicotinamide adenine dinucleotide - reduced + 3-Oxoadipyl-CoA  (cytosol)
   Genes: (unknown gene and (ECH30_RS0115245 or ECH30_RS0123335)) or (ECH30_RS0123335 or ECH30_RS0115245)

128. Palmitoyl Coenzyme A Hydrolase
   docosanoylcoa + Water <-> Coenzyme A + Behenic acid + proton  (cytosol)
   Genes: ECH30_RS0124245 or ECH30_RS0110295

129. Palmitoyl Coenzyme A Hydrolase, EC 3.1.2.2
   Water + tetracosanoyl-CoA (n-C24:0CoA) <-> Coenzyme A + proton + lignocerate  (cytosol)
   Genes: ECH30_RS0110295 or ECH30_RS0124245

130. RE3237
   Water + nervonyl coenzyme A <-> Coenzyme A + proton + nervonate  (cytosol)
   Genes: ECH30_RS0124245 or ECH30_RS0110295

131. RE3238
   11-cis-eicosenoyl-CoA + Water <-> Eicosenoic acid + Coenzyme A + proton  (cytosol)
   Genes: ECH30_RS0124245 or ECH30_RS0110295

132. RE3239
   cis-13-docosenoyl-CoA + Water <-> Coenzyme A + docosenoic acid (C22:1) + proton  (cytosol)
   Genes: ECH30_RS0110295 or ECH30_RS0124245

Subsystem: Fatty acid synthesis